One subsystem of iYali4_corr (SysBioChalmers/Yarrowia_Multifactor), a genome-scale metabolic model of Yarrowia lipolytica CLIB122: 25 reactions and 34 genes.

1. acetyl-CoA synthetase nuclear
   acetate[nu] + ATP[nu] + coenzyme A[nu] => acetyl-CoA[nu] + AMP[nu] + diphosphate[nu]
   Genes: YALI0F05962g Closed in the default model.

2. alcohol dehydrogenase (ethanol to acetaldehyde)
   NAD[cy] + ethanol[cy] <=> H+_p+1[cy] + NADH[cy] + acetaldehyde[cy]
   Genes: YALI0A15147g or YALI0A16379g or YALI0D25630g or YALI0E07766g or YALI0E17787g

3. diphosphoglyceromutase
   1,3-bisphospho-D-glycerate[cy] <=> H+_p+1[cy] + 2,3-bisphospho-D-glyceric acid[cy]
   Genes: YALI0B02728g

4. glyceraldehyde-3-phosphate dehydrogenase
   phosphate[cy] + NAD[cy] + glyceraldehyde 3-phosphate[cy] <=> H+_p+1[cy] + NADH[cy] + 1,3-bisphospho-D-glycerate[cy]
   Genes: YALI0C06369g

5. pyruvate decarboxylase (acetoin-forming)
   pyruvate[cy] + H+_p+1[cy] + acetaldehyde[cy] => carbon dioxide[cy] + (R)-acetoin[cy]
   Genes: YALI0D10131g or YALI0D06930g

6. pyruvate kinase
   H+_p+1[cy] + phosphoenolpyruvate[cy] + ADP[cy] => pyruvate[cy] + ATP[cy]
   Genes: YALI0F09185g

7. acetyl-CoA synthetase
   coenzyme A[cy] + ATP[cy] + acetate[cy] => acetyl-CoA[cy] + AMP[cy] + diphosphate[cy]
   Genes: YALI0F05962g

8. hexokinase (D-glucose:ATP)
   ATP[cy] + D-glucose[cy] => H+_p+1[cy] + ADP[cy] + D-glucose 6-phosphate[cy]
   Genes: YALI0B22308g or YALI0E15488g

9. phosphoglycerate kinase
   ADP[cy] + 1,3-bisphospho-D-glycerate[cy] <=> ATP[cy] + 3-phosphoglycerate[cy]
   Genes: YALI0D12400g

10. phosphoenolpyruvate carboxykinase
   ATP[cy] + oxaloacetate[cy] => carbon dioxide[cy] + phosphoenolpyruvate[cy] + ADP[cy]
   Genes: YALI0C16995g

11. enolase
   2-phospho-D-glyceric acid[cy] <=> H2O[cy] + phosphoenolpyruvate[cy]
   Genes: YALI0F16819g

12. aldehyde dehydrogenase (acetaldehyde, NADP)
   H2O[cy] + NADP(+)[cy] + acetaldehyde[cy] => 2 H+_p+1[cy] + NADPH[cy] + acetate[cy]
   Genes: YALI0C03025g or YALI0D07942g or YALI0E00264g or YALI0F04444g

13. fructose-bisphosphatase
   H2O[cy] + D-fructose 1,6-bisphosphate[cy] => phosphate[cy] + D-fructose 6-phosphate[cy]
   Genes: YALI0A15972g

14. glucose-6-phosphate isomerase
   D-glucose 6-phosphate[cy] <=> D-fructose 6-phosphate[cy]
   Genes: YALI0F07711g

15. phosphofructokinase
   ATP[cy] + D-fructose 6-phosphate[cy] => H+_p+1[cy] + ADP[cy] + D-fructose 1,6-bisphosphate[cy]
   Genes: YALI0D16357g

16. fructose-bisphosphate aldolase
   D-fructose 1,6-bisphosphate[cy] <=> dihydroxyacetone phosphate[cy] + glyceraldehyde 3-phosphate[cy]
   Genes: YALI0E26004g

17. triose-phosphate isomerase
   dihydroxyacetone phosphate[cy] <=> glyceraldehyde 3-phosphate[cy]
   Genes: YALI0F05214g

18. acetaldehyde dehydrogenase
   H2O[cy] + NAD[cy] + acetaldehyde[cy] => H+_p+1[cy] + NADH[cy] + acetate[cy]
   Genes: YALI0C03025g or YALI0D07942g or YALI0E00264g or YALI0F04444g

19. phosphoglycerate mutase
   3-phosphoglycerate[cy] <=> 2-phospho-D-glyceric acid[cy]
   Genes: YALI0B02728g

20. phosphoglucomutase
   D-glucose 6-phosphate[cy] <=> D-glucose 1-phosphate[cy]
   Genes: YALI0E02090g

21. acetaldehyde condensation
   2 acetaldehyde[cy] => (R)-acetoin[cy]
   Genes: YALI0D10131g or YALI0D06930g

22. aldehyde dehydrogenase (acetylaldehyde, NADP)
   H2O[mi] + NADP(+)[mi] + acetaldehyde[mi] => 2 H+_p+1[mi] + NADPH[mi] + acetate[mi]
   Genes: YALI0C03025g or YALI0D07942g or YALI0E00264g or YALI0F04444g Closed in the default model.

23. acetyl-CoA synthetase
   ATP[mi] + coenzyme A[mi] + acetate[mi] => AMP[mi] + acetyl-CoA[mi] + diphosphate[mi]
   Genes: YALI0F05962g Closed in the default model.

24. mitochondrial alcohol dehydrogenase
   H+_p+1[mi] + NADH[mi] + acetaldehyde[mi] <=> NAD[mi] + ethanol[mi]
   Genes: YALI0D01738g or YALI0C06171g or YALI0E12463g or YALI0A15147g or YALI0F25003g or YALI0F08129g or YALI0B08404g or YALI0E19921g or YALI0F29623g

25. aldehyde dehydrogenase (acetylaldehyde, NAD)
   H2O[mi] + NAD[mi] + acetaldehyde[mi] => 2 H+_p+1[mi] + NADH[mi] + acetate[mi]
   Genes: YALI0C03025g or YALI0D07942g or YALI0E00264g or YALI0F04444g

Subsystem: Glycolysis/Gluconeogenesis